Non-homologous end-joining - Sphingobium fuliginis ATCC 27551
KEGG pathway sufl03450
Organism: Sphingobium fuliginis ATCC 27551 (Prokaryotes > Bacteria > Alphaproteobacteria > Sphingobium)
The steps and any description are KEGG's general ones. This genome's genes are matched to them by orthology.
Only part of this genome's gene assignments is listed here.
Class: Genetic Information Processing > Replication and repair

Genes
ligD (FIL70_09960): bifunctional non-homologous end joining protein LigD [K01971; EC 6.5.1.1]
FIL70_09965: Ku protein [K10979]
